LPL_RA1 (Devlin-Moyer/macaw): Cyanoamino acid metabolism
Organism: Lactiplantibacillus plantarum WCFS1
5 reactions and 1 gene.

- H2O + Prunasin <-> D-Glucose + Mandelonitrile in the system. (R)-Prunasin beta-D-glucohydrolase (EC 3.2.1.21, 3.2.1.118), encoded by lp_3629.
- D-Glucose + Prunasin <-> H2O + Amygdalin in the system. amygdalin beta-glucosidase (EC 3.2.1.21, 3.2.1.117), encoded by lp_3629.
- H2O + Dhurrin -> beta-D-Glucose + (S)-4-Hydroxymandelonitrile in the system. beta-D-glucoside glucohydrolase (EC 3.2.1.21), encoded by lp_3629.
- H2O + Lotaustralin -> beta-D-Glucose + (2R)-2-Hydroxy-2-methylbutanenitrile in the system. beta-D-glucoside glucohydrolase (EC 3.2.1.21), encoded by lp_3629.
- H2O + Linamarin -> beta-D-Glucose + Acetone cyanohydrin in the system. beta-D-glucoside glucohydrolase (EC 3.2.1.21), encoded by lp_3629.